Phospholipid Biosynthesis CL(10:0/16:0/20:0/26:1(9Z)) (PW756857)

Organism: Escherichia coli
Category: Metabolic

Summary
Phospholipids are membrane components in E. coli. The major phospholipids of E. coli are phosphatidylethanolamine, phosphatidylglycerol and cardiolipin. All phospholipids contain sn-glycerol-3-phosphate esterified with fatty acids at the sn-1 and sn-2 positions. The reaction starts from a glycerone phosphate (dihydroxyacetone phosphate) produced in glycolysis. The glycerone phosphate is transformed to a sn-glycerol 3-phosphate (glycerol 3 phosphate) by NADPH driven glycerol-3-phosphate dehydrogenase. Sn-glycerol 3-phosphate is transformed to a 1-acyl-sn-glycerol 3-phosphate(1-oleyl-2-lyso-phosphatidate , 1-palmitoylglycerol 3-phosphate , 1-stearoyl-sn-glycerol 3-phosphate). This can be achieve by a sn-glycerol-3-phosphate 1-0-acyltransferase that interacts either with a long-chain acyl-CoA or with an acyl-[acp]. The 1-acyl-sn-glycerol 3-phosphate is transformed into a 1,2-diacyl-sn-glycerol 3-phosphate through a 1-acylglycerol-3-phosphate O-acyltransferase. This compound is then converted into a CPD-diacylglycerol through a CTP (phosphatidate cytididyltransferase. CPD-diacylglycerol can be transformed either to a L-1-phosphatidylserine or a L-1-phosphatidylglycerol-phosphate through a phosphatidylserine synthase or a phosphatidylglycerophosphate synthase respectively. The L-1-phosphatidylserine transforms into L-1-phosphatidylethanolamine through a phosphatidylserine decarboxylase, o the other hand L-1-phosphatidylglycerol-phosphate gets transformed into a L-1-phosphatidyl-glycerol through a phosphatidylglycerophosphatase. These 2 products combines produce a cardiolipin and a ethanolamine. The L-1 phosphatidyl-glycerol can also interact with cardiolipin synthase resulting in a glycerol and a cardiolipin.

Reactions among these elements
1. DG(10:0/16:0/0:0) + Hydrogen Ion + Cytidine triphosphate => CDP-DG(10:0/16:0) + Pyrophosphate; catalysed by CDP-diglyceride synthetase (cdsA)
2. CDP-DG(10:0/16:0) + L-Serine => Cytidine monophosphate + Hydrogen Ion + PS(10:0/16:0); catalysed by phosphatidylserine synthase (pssA)
3. PS(10:0/16:0) + Hydrogen Ion => Carbon dioxide + PE(10:0/16:0); catalysed by phosphatidylserine decarboxylase (psd)
4. Dihydroxyacetone phosphate + Hydrogen Ion + NADPH => NADP + Glycerol 3-phosphate; catalysed by glycerol-3-phosphate dehydrogenase (aerobic) (gpsA)
5. CDP-DG(10:0/16:0) + Glycerol 3-phosphate => Cytidine monophosphate + Hydrogen Ion + PGP(10:0/16:0); catalysed by phosphatidylglycerophosphate synthase (pgsA), CDP-diacylglycerol--glycerol-3-phosphate 3-phosphatidyltransferase
6. PGP(10:0/16:0) + Water => PG(10:0/16:0) + Phosphate; catalysed by phosphatidylglycerophosphatase  (pgpB, pgpA)
7. Decanoyl-CoA + Glycerol 3-phosphate => Coenzyme A + LysoPA(10:0/0:0); catalysed by Glycerol-3-phosphate acyltransferase, glycerol-3-phosphate acyltransferase (plsB)

Proteins
Glycerol-3-phosphate dehydrogenase [NAD(P)+] (gpsA, P0A6S7); Glycerol-3-phosphate acyltransferase (plsB, P0A7A7); 1-acyl-sn-glycerol-3-phosphate acyltransferase (plsC, P26647); Phosphatidate cytidylyltransferase (cdsA, P0ABG1); CDP-diacylglycerol--serine O-phosphatidyltransferase (pssA, P23830); Phosphatidylserine decarboxylase proenzyme (psd, P0A8K1); CDP-diacylglycerol--glycerol-3-phosphate 3-phosphatidyltransferase (pgsA, P0ABF8); Phosphatidylglycerophosphatase B (pgpB, P0A924); Phosphatidylglycerophosphatase A (pgpA, P18200); Cardiolipin synthase C (clsC, P75919)

Metabolites
Carbon dioxide; CDP-DG(10:0/16:0); Coenzyme A; Cytidine monophosphate; Cytidine triphosphate; Decanoyl-CoA; DG(10:0/16:0/0:0); Dihydroxyacetone phosphate; Ethanolamine; Glycerol 3-phosphate; Hydrogen Ion; L-Serine; LysoPA(10:0/0:0); NADP; NADPH; PE(10:0/16:0); PG(10:0/16:0); PGP(10:0/16:0); Phosphate; PS(10:0/16:0); Pyrophosphate; Water

References
PMID 26443744